blankName (saracardoso/Metabolic_Models): Phenylalanine metabolism
Organism: Homo sapiens
6 reactions and 3 genes.

- AKG + phenylalanine ⇌ glutamate + phenylpyruvate in the mitochondria. Phenylalanine Transaminase, Mitochondrial (EC 2.6.1.58), encoded by GOT2 or TAT.
- NAD+ + Phenyllactate → H+ + NADH + phenylpyruvate in the cytosol. Formation of Phenyl-Lactate (EC 1.1.1.28), no gene assigned. Closed in the default model.
- H+ + NADPH + O2 + 3-(3-Hydroxy-Phenyl)Propionate → H2O + NADP+ + 3-(3-Hydroxy-Phenyl)Propionate Hydroxy Derivative in the cytosol. Hydroxylation of 3- (3-Hydroxyphenyl)Propionate (EC 3.1.1.4), no gene assigned. PMID 11375750.
- UDP-glucuronate + 3-(3-Hydroxy-Phenyl)Propionate Hydroxy Derivative → H+ + UDP + 3-(3-Hydroxy-Phenyl)Propionate Hydroxy Derivative Glucuronide in the cytosol. Glucuronidation of 3- (3-Hydroxyphenyl)Propionate Hydroxy Derivative, no gene assigned. PMID 11375750.
- ATP + CoA + phenylacetate → AMP + PPi + phenylacetyl-CoA in the mitochondria. Phenylacetate Coenzyme A Ligase, Mitochondrial, no gene assigned. Closed in the default model.
- glycine + phenylacetyl-CoA → CoA + H+ + phenylacetylglycine in the mitochondria. Glycine-N-Acetyltransferase, encoded by GLYAT. PMID 18854818, 21591676. Closed in the default model.

Genes: GOT2, TAT, GLYAT